One subsystem of 471876.6 (emmamglass/PATHGENN), a genome-scale metabolic model of Streptococcus pyogenes NZ131: 3 reactions and 2 genes.
The model file names no subsystems; reactions are grouped by the subsystem or pathway that their identifiers have in BiGG, VMH, KEGG or MetaCyc, so a group may be only a fragment of its pathway.
Gene identifiers with a prefix, such as caph:CGC49_06600, appear to be sequence matches in KEGG and can belong to other species.

reaction | equation | compartment | EC | gene rule | PMID
rxn07804 | Trinitrotoluene + 2 NADPH + 2 H+ ⇌ 4-Hydroxylamino-2,6-dinitrotoluene + H2O + 2 NADP | cytosol | 1.-.-.- | caph:CGC49_06600 or mart:BTR34_17635 | -
rxn07807 | 2 NADH + 2 H+ + Trinitrotoluene ⇌ H2O + 2 NAD + 4-Hydroxylamino-2,6-dinitrotoluene | cytosol | 1.-.-.- | caph:CGC49_06600 or mart:BTR34_17635 | -
rxn07832 | 2 NADH + 2 H+ + Trinitrotoluene ⇌ 2-Hydroxylamino-4,6-dinitrotoluene + H2O + 2 NAD | cytosol | 1.-.-.- | caph:CGC49_06600 or mart:BTR34_17635 | -

Subsystem: Nitrotoluene degradation